Pyruvate metabolism in Firmicutes bacterium CAG:94 (metagenomic species pangenome msp_0467)
Subsystem of Gut microbiome atlas model msp_0467, a genome-scale metabolic model of Firmicutes bacterium CAG:94 (metagenomic species pangenome msp_0467). It holds 9 reactions.
The model file names no subsystems; reactions are grouped by the subsystem or pathway that their identifiers have in BiGG, VMH, KEGG or MetaCyc, so a group may be only a fragment of its pathway.

1. ATP:pyruvate,orthophosphate phosphotransferase, EC 2.7.9.1
   PPi + AMP + Phosphoenolpyruvate -> ATP + Phosphate + Pyruvate + H+  (cytosol)

2. Acetyl-CoA:formate C-acetyltransferase, EC 2.3.1.54
   CoA + Pyruvate -> Acetyl-CoA + Formate  (cytosol)

3. (S)-Malate:NADP+ oxidoreductase(oxaloacetate-decarboxylating), EC 1.1.1.38, 1.1.1.39, 1.1.1.40, 4.1.1.3
   NAD + L-Malate <-> NADH + CO2 + Pyruvate  (cytosol)

4. (S)-Malate:NADP+ oxidoreductase(oxaloacetate-decarboxylating), EC 1.1.1.38, 1.1.1.39, 1.1.1.40, 4.1.1.3
   NADP + L-Malate <-> NADPH + CO2 + Pyruvate  (cytosol)

5. Oxaloacetate carboxy-lyase, EC 4.1.1.3
   Oxaloacetate + H+ -> CO2 + Pyruvate  (cytosol)

6. Acetyl adenylate:CoA ligase (AMP-forming), EC 6.2.1.1
   CoA + Acetyl adenylate -> AMP + Acetyl-CoA  (cytosol)

7. Acetate:CoA ligase (AMP-forming), EC 6.2.1.1
   PPi + Acetyl adenylate -> ATP + Acetate + H+  (cytosol)

8. S-(2-Hydroxyacyl)glutathione hydrolase, EC 3.1.2.6
   H2O + (R)-S-Lactoylglutathione -> GSH + H+ + D-Lactate  (cytosol)

9. NTP:pyruvate O2-phosphotransferase, EC 2.7.1.40
   Phosphoenolpyruvate + NDP -> Pyruvate + NTP  (cytosol)